One subsystem of 1232659.5 (emmamglass/PATHGENN), a genome-scale metabolic model of Haemophilus influenzae 2019: 13 reactions and 13 genes.
The model file names no subsystems; reactions are grouped by the subsystem or pathway that their identifiers have in BiGG, VMH, KEGG or MetaCyc, so a group may be only a fragment of its pathway.
Gene identifiers with a prefix, such as noa:BKM31_32915, appear to be sequence matches in KEGG and can belong to other species.

- D-Glucoside + H2O <-> D-Glucose + ROH in the cytosol. D-Glucoside glucohydrolase (EC 3.2.1.21), encoded by noa:BKM31_32915 or now:GBF35_11770.
- CELB + H2O <-> 2 beta-D-Glucose in the cytosol. Cellobiose Glucohydrolase (EC 3.2.1.21), encoded by noa:BKM31_32915 or now:GBF35_11770.
- TRHL + Protein N-pros-phosphohistidine <-> Trehalose 6-phosphate + Protein histidine in the cytosol. rxn11965 (EC 2.7.1.69), encoded by hik:HifGL_001388.
- H2O + Trehalose 6-phosphate <-> ALPHA-D-GLUCOSE + 6-O-phosphonato-alpha-D-glucopyranose in the cytosol. Alpha,Alpha-Trehalose-6-Phosphate Phosphoglucohydrolase (EC 3.2.1.122), encoded by elp:P12B_c3817.
- H2O + Maltose <-> 2 ALPHA-D-GLUCOSE in the cytosol. maltose glucohydrolase (EC 3.2.1.20), encoded by rhey:FEE42_11795 or hik:HifGL_001553.
- H2O + Sucrose <-> FRUCTOSE + ALPHA-D-GLUCOSE in the cytosol. R06088 (EC 3.2.1.20, 3.2.1.26, 3.2.1.48), encoded by rhey:FEE42_11795 or hik:HifGL_001553.
- H2O + maltose-6-phosphate <-> ALPHA-D-GLUCOSE + 6-O-phosphonato-alpha-D-glucopyranose in the cytosol. Maltose-6'-phosphate 6-phosphoglucohydrolase (EC 3.2.1.122), encoded by elp:P12B_c3817.
- Maltose + Protein N-pros-phosphohistidine <-> maltose-6-phosphate + Protein histidine in the cytosol. Protein-N(pai)-phosphohistidine:sugar N(pai)-phosphotransferase (EC 2.7.1.69), encoded by hik:HifGL_001388.
- Amylose + Glucose-1-phosphate <-> Starch + Phosphate in the cytosol. 1,4-alpha-D-Glucan:orthophosphate alpha-D-glucosyltransferase (EC 2.4.1.1), encoded by hit:NTHI1810 or hia:H733_1097 or hin:HI1361.
- beta-D-Glucose 1-phosphate <-> beta-D-Glucose 6-phosphate in the cytosol. beta-D-Glucose 1-phosphate 1,6-phosphomutase (EC 5.4.2.6), encoded by mgk:FSB76_05380.
- ATP + Glucose-1-phosphate -> ADPglucose + PPi in the cytosol. Adenosine Diphosphate Glucose Pyrophosphorylase (EC 2.7.7.27), encoded by hik:HifGL_001151.
- 6-Phosphosucrose + H2O -> Phosphate + Sucrose in the cytosol. Sucrose-Phosphatase (EC 3.1.3.24), encoded by nhl:Nhal_2558.
- UDPglucuronate <-> UDPgalacturonate in the cytosol. UDP glucuronic epimerase (EC 5.1.3.6), encoded by deo:CAY53_10930.

Subsystem: Starch and sucrose metabolism